One subsystem of AGORA2 Streptococcus pneumoniae 6963 05, a genome-scale metabolic model of Streptococcus pneumoniae 6963 05, version 2.01: 122 reactions and 14 genes.

- 14-methyl-hexa-decanoyl-ACP + CoA <=> acyl carrier protein + fa12coa,Anteiso-C17:0 CoA Anteisoheptadecanoyl-CoA in the cytosol. 14-methyl-hexa-decanoyl-ACP[acyl-carrier-protein] transferase (EC 2.3.1.180), encoded by SPAR124_RS05145.
- 2-methylbutanoyl-CoA(4-) + acyl carrier protein <=> 2-methylbutanoyl-ACP,2-methylbutyryl-ACP + CoA in the cytosol. 2-methylbutanoyl-CoA[acyl-carrier-protein] transferase (EC 2.3.1.180), encoded by SPAR124_RS05145.
- 12-methyl-tetra-decanoyl-ACP + CoA <=> acyl carrier protein + fa4coa,Anteiso-C15:0 CoA Anteisopentadecanoyl-CoA in the cytosol. 12-methyl-tetra-decanoyl-ACP[acyl-carrier-protein] transferase (EC 2.3.1.180), encoded by SPAR124_RS05145.
- acyl carrier protein + isobutyryl-CoA(4-) <=> 2-methylpropionyl-ACP,isobutyryl-ACP + CoA in the cytosol. 2-methylpropionyl-CoA[acyl-carrier-protein] transferase (EC 2.3.1.180), encoded by SPAR124_RS05145.
- 14-methyl-pentadecanoyl-ACP + CoA <=> acyl carrier protein + fa6coa,Iso-C16:0 CoA Isohexadecanoyl-CoA in the cytosol. 14-methyl-pentadecanoyl-ACP[acyl-carrier-protein] transferase (EC 2.3.1.180), encoded by SPAR124_RS05145.
- 15-methyl-hexa-decanoyl-ACP + CoA <=> acyl carrier protein + fa11coa, Iso-C17:0 CoA Isoheptadecanoyl-CoA in the cytosol. 15-methyl-hexa-decanoyl-ACP[acyl-carrier-protein] transferase (EC 2.3.1.180), encoded by SPAR124_RS05145.
- 13-methyl-tetra-decanoyl-ACP + CoA <=> acyl carrier protein + fa3coa,Iso-C15:0 CoA Isopentadecanoyl-CoA in the cytosol. 13-methyl-tetra-decanoyl-ACP[acyl-carrier-protein] transferase (EC 2.3.1.180), encoded by SPAR124_RS05145.
- 12-methyl-tridecanoyl-ACP + CoA <=> acyl carrier protein + fa1coa,Iso-C14:0 CoA Isotetradecanoyl-CoA in the cytosol. 12-methyl-tridecanoyl-ACP[acyl-carrier-protein] transferase (EC 2.3.1.180), encoded by SPAR124_RS05145.
- acyl carrier protein + Isovaleryl-CoA <=> 3-methylbutanoyl-ACP,isovaleryl-ACP + CoA in the cytosol. 3-methylbutanoyl-CoA[acyl-carrier-protein] transferase (EC 2.3.1.180), encoded by SPAR124_RS05145.
- CoA + Palmitoyl-ACP (n-C16:0ACP) <=> acyl carrier protein + Palmitoyl-CoA (n-C16:0CoA) in the cytosol. hexadecanoyl-ACP[acyl-carrier-protein] transferase (EC 2.3.1.180), encoded by SPAR124_RS05145.
- CoA + Octadecanoyl-ACP (n-C18:0ACP) <=> acyl carrier protein + Stearoyl-CoA (n-C18:0CoA) in the cytosol. stearyl-ACP[acyl-carrier-protein] transferase (EC 2.3.1.180), encoded by SPAR124_RS05145.
- CoA + Myristoyl-ACP (n-C14:0ACP) <=> acyl carrier protein + Tetradecanoyl-CoA (n-C14:0CoA) in the cytosol. tetradecanoyl-ACP[acyl-carrier-protein] transferase (EC 2.3.1.180), encoded by SPAR124_RS05145.
- 1-tetradecanoyl-sn-glycerol 3-phosphate + Tetradecanoyl-CoA (n-C14:0CoA) => CoA + 1,2-ditetradecanoyl-sn-glycerol 3-phosphate in the cytosol. myristoyl-1-acylglycerol-3-phosphate O-acyltransferase (EC 2.3.1.51), encoded by SPAR124_RS10455.
- CTP + H+ + 1,2-ditetradecanoyl-sn-glycerol 3-phosphate => CDP-1,2-ditetradecanoylglycerol + Diphosphate in the cytosol. CDP-diacylglycerol synthetase (n-C14:0) (EC 2.7.7.41), encoded by SPAR124_RS04470.
- CDP-1,2-ditetradecanoylglycerol + Glycerol 3-phosphate => CMP + H+ + Phosphatidylglycerophosphate (ditetradecanoyl, n-C14:0) in the cytosol. Phosphatidylglycerol synthase (n-C14:0) (EC 2.7.8.5), encoded by SPAR124_RS13710.
- H2O + Phosphatidylglycerophosphate (ditetradecanoyl, n-C14:0) => Phosphatidylglycerol (ditetradecanoyl, n-C14:0) + phosphate in the cytosol. phosphatidylglycerol phosphate phosphatase (n-C14:0) (EC 3.1.3.27), encoded by SPAR124_RS12080.
- 2 Phosphatidylglycerol (ditetradecanoyl, n-C14:0) <=> cardiolipin (tetratetradecanoyl, n-C14:0) + Glycerol in the cytosol. myristoyl-cardiolipin synthase (EC 2.7.8.-), encoded by SPAR124_RS04155.
- 2 Phosphatidylglycerol (dihexadecanoyl, n-C16:0) <=> cardiolipin (tetrahexadecanoyl, n-C16:0) + Glycerol in the cytosol. palmitoyl-cardiolipin synthase (EC 2.7.8.-), encoded by SPAR124_RS04155.
- 2 Phosphatidylglycerol (dioctadecanoyl, n-C18:0) <=> cardiolipin (tetraoctadecanoyl, n-C18:0) + Glycerol in the cytosol. stearoyl-cardiolipin synthase (EC 2.7.8.-), encoded by SPAR124_RS04155.
- 2 Phosphatidylglycerol (12-methyl-tetradecanoyl, anteiso-C15) <=> cardiolipin (12-methyl-tetradecanoyl, anteiso-C15) + Glycerol in the cytosol. anteisopentadecanoyl-cardiolipin synthase (EC 2.7.8.-), encoded by SPAR124_RS04155.
- 2 Phosphatidylglycerol (14-methyl-hexadecanoyl, anteiso-C17) <=> cardiolipin (14-methyl-hexadecanoyl, anteiso-C17) + Glycerol in the cytosol. anteisoheptadecanoyl-cardiolipin synthase (EC 2.7.8.-), encoded by SPAR124_RS04155.
- 2 Phosphatidylglycerol (12-methyltridecanoyl, iso-C14) <=> cardiolipin (12-methyl-tridecanoyl, iso-C14) + Glycerol in the cytosol. isotetradecanoyl-cardiolipin synthase (EC 2.7.8.-), encoded by SPAR124_RS04155.
- 2 Phosphatidylglycerol (13-methyltetradecanoyl, iso-C15) <=> cardiolipin (13-methyl-tetradecanoyl, iso-C15) + Glycerol in the cytosol. isopentadecanoyl-cardiolipin synthase (EC 2.7.8.-), encoded by SPAR124_RS04155.
- 2 Phosphatidylglycerol (14-methylpentadecanoyl, iso-C16) <=> cardiolipin (14-methyl-pentadecanoyl, iso-C16) + Glycerol in the cytosol. isohexadecanoyl-cardiolipin synthase (EC 2.7.8.-), encoded by SPAR124_RS04155.
- 2 Phosphatidylglycerol (15-methyl-hexadecanoyl, iso-C17) <=> cardiolipin (15-methyl-hexadecanoyl, iso-C17) + Glycerol in the cytosol. isoheptadecanoyl-cardiolipin synthase (EC 2.7.8.-), encoded by SPAR124_RS04155.
- Glycerol + NAD+ => glycerone + H+ + NADH in the cytosol. Glycerol dehydrogenase (EC 1.1.1.6), encoded by SPAR124_RS04430.
- ATP + Glycerol => ADP + Glycerol 3-phosphate + H+ in the cytosol. Glycerol Kinase (EC 2.7.1.30), encoded by SPAR124_RS13515.
- Dodecanoyl-ACP (n-C12:0ACP) + Glycerol 3-phosphate => 1-acyl-sn-glycerol 3-phosphate(2-) + acyl carrier protein in the cytosol. glycerol-3-phosphate acyltransferase (C12:0) (EC 2.3.1.15), encoded by SPAR124_RS07090 and SPAR124_RS03490.
- 1-acyl-sn-glycerol 3-phosphate(2-) + Dodecanoyl-ACP (n-C12:0ACP) => acyl carrier protein + 1,2-didodecanoyl-sn-glycerol 3-phosphate in the cytosol. 1-tetradecanoyl-sn-glycerol 3-phosphate O-acyltransferase (n-C12:0) (EC 2.3.1.51), encoded by SPAR124_RS10455.
- CTP + H+ + 1,2-didodecanoyl-sn-glycerol 3-phosphate => CDP-1,2-didodecanoylglycerol + Diphosphate in the cytosol. CDP-diacylglycerol synthetase (n-C12:0) (EC 2.7.7.41), encoded by SPAR124_RS04470.
- CDP-1,2-didodecanoylglycerol + Glycerol 3-phosphate => CMP + H+ + Phosphatidylglycerophosphate (didodecanoyl, n-C12:0) in the cytosol. Phosphatidylglycerol synthase (n-C12:0) (EC 2.7.8.5), encoded by SPAR124_RS13710.
- H2O + Phosphatidylglycerophosphate (didodecanoyl, n-C12:0) => Phosphatidylglycerol (didodecanoyl, n-C12:0) + phosphate in the cytosol. phosphatidylglycerol phosphate phosphatase (n-C14:0) (EC 3.1.3.27), encoded by SPAR124_RS12080.
- Glycerol 3-phosphate + Myristoyl-ACP (n-C14:0ACP) => 1-tetradecanoyl-sn-glycerol 3-phosphate + acyl carrier protein in the cytosol. glycerol-3-phosphate acyltransferase (C14:0) (EC 2.3.1.15), encoded by SPAR124_RS03490 and SPAR124_RS07090.
- 1-tetradecanoyl-sn-glycerol 3-phosphate + Myristoyl-ACP (n-C14:0ACP) => acyl carrier protein + 1,2-ditetradecanoyl-sn-glycerol 3-phosphate in the cytosol. 1-tetradecanoyl-sn-glycerol 3-phosphate O-acyltransferase (n-C14:0) (EC 2.3.1.51), encoded by SPAR124_RS10455.
- Glycerol 3-phosphate + cis-tetradec-7-enoyl-[acyl-carrier protein] (n-C14:1) => 1-tetradec-7-enoyl-sn-glycerol 3-phosphate + acyl carrier protein in the cytosol. glycerol-3-phosphate acyltransferase (C14:1) (EC 2.3.1.15), encoded by SPAR124_RS07090 and SPAR124_RS03490.
- 1-tetradec-7-enoyl-sn-glycerol 3-phosphate + cis-tetradec-7-enoyl-[acyl-carrier protein] (n-C14:1) => acyl carrier protein + 1,2-ditetradec-7-enoyl-sn-glycerol 3-phosphate in the cytosol. 1-tetradec-7-enoyl-sn-glycerol 3-phosphate O-acyltransferase (n-C14:1) (EC 2.3.1.51), encoded by SPAR124_RS10455.
- CTP + H+ + 1,2-ditetradec-7-enoyl-sn-glycerol 3-phosphate => CDP-1,2-ditetradec-7-enoylglycerol + Diphosphate in the cytosol. CDP-diacylglycerol synthetase (n-C14:1) (EC 2.7.7.41), encoded by SPAR124_RS04470.
- CDP-1,2-ditetradec-7-enoylglycerol + Glycerol 3-phosphate => CMP + H+ + Phosphatidylglycerophosphate (ditetradec-7-enoyl, n-C14:1) in the cytosol. Phosphatidylglycerol synthase (n-C14:1) (EC 2.7.8.5), encoded by SPAR124_RS13710.
- H2O + Phosphatidylglycerophosphate (ditetradec-7-enoyl, n-C14:1) => Phosphatidylglycerol (ditetradec-7-enoyl, n-C14:1) + phosphate in the cytosol. phosphatidylglycerol phosphate phosphatase (n-C14:1) (EC 3.1.3.27), encoded by SPAR124_RS12080.
- Glycerol 3-phosphate + Palmitoyl-ACP (n-C16:0ACP) => 1-hexadecanoyl-sn-glycerol 3-phosphate + acyl carrier protein in the cytosol. glycerol-3-phosphate acyltransferase (C16:0) (EC 2.3.1.15), encoded by SPAR124_RS07090 and SPAR124_RS03490.
- 1-hexadecanoyl-sn-glycerol 3-phosphate + Palmitoyl-CoA (n-C16:0CoA) => CoA + 1,2-dihexadecanoyl-sn-glycerol 3-phosphate in the cytosol. palmitoyl-1-acylglycerol-3-phosphate O-acyltransferase (EC 2.3.1.51), encoded by SPAR124_RS10455.
- CTP + H+ + 1,2-dihexadecanoyl-sn-glycerol 3-phosphate => CDP-1,2-dihexadecanoylglycerol + Diphosphate in the cytosol. CDP-diacylglycerol synthetase (n-C16:0) (EC 2.7.7.41), encoded by SPAR124_RS04470.
- CDP-1,2-dihexadecanoylglycerol + Glycerol 3-phosphate => CMP + H+ + Phosphatidylglycerophosphate (dihexadecanoyl, n-C16:0) in the cytosol. Phosphatidylglycerol synthase (n-C16:0) (EC 2.7.8.5), encoded by SPAR124_RS13710.
- H2O + Phosphatidylglycerophosphate (dihexadecanoyl, n-C16:0) => Phosphatidylglycerol (dihexadecanoyl, n-C16:0) + phosphate in the cytosol. phosphatidylglycerol phosphate phosphatase (n-C16:0) (EC 3.1.3.27), encoded by SPAR124_RS12080.
- 1-hexadecanoyl-sn-glycerol 3-phosphate + Palmitoyl-ACP (n-C16:0ACP) => acyl carrier protein + 1,2-dihexadecanoyl-sn-glycerol 3-phosphate in the cytosol. 1-hexadecanoyl-sn-glycerol 3-phosphate O-acyltransferase (n-C16:0) (EC 2.3.1.51), encoded by SPAR124_RS10455.
- Glycerol 3-phosphate + cis-hexadec-9-enoyl-[acyl-carrier protein] (n-C16:1) => 1-hexadec-9-enoyl-sn-glycerol 3-phosphate + acyl carrier protein in the cytosol. glycerol-3-phosphate acyltransferase (C16:1) (EC 2.3.1.15), encoded by SPAR124_RS07090 and SPAR124_RS03490.
- 1-hexadec-9-enoyl-sn-glycerol 3-phosphate + cis-hexadec-9-enoyl-[acyl-carrier protein] (n-C16:1) => acyl carrier protein + 1,2-dihexadec-9-enoyl-sn-glycerol 3-phosphate in the cytosol. 1-hexadec-7-enoyl-sn-glycerol 3-phosphate O-acyltransferase (n-C16:1) (EC 2.3.1.51), encoded by SPAR124_RS10455.
- CTP + H+ + 1,2-dihexadec-9-enoyl-sn-glycerol 3-phosphate => CDP-1,2-dihexadec-9-enoylglycerol + Diphosphate in the cytosol. CDP-diacylglycerol synthetase (n-C16:1) (EC 2.7.7.41), encoded by SPAR124_RS04470.
- CDP-1,2-dihexadec-9-enoylglycerol + Glycerol 3-phosphate => CMP + H+ + Phosphatidylglycerophosphate (dihexadec-9-enoyl, n-C16:1) in the cytosol. Phosphatidylglycerol synthase (n-C16:1) (EC 2.7.8.5), encoded by SPAR124_RS13710.
- H2O + Phosphatidylglycerophosphate (dihexadec-9-enoyl, n-C16:1) => Phosphatidylglycerol (dihexadec-9-enoyl, n-C16:1) + phosphate in the cytosol. phosphatidylglycerol phosphate phosphatase (n-C16:1) (EC 3.1.3.27), encoded by SPAR124_RS12080.
- Glycerol 3-phosphate + Octadecanoyl-ACP (n-C18:0ACP) => 1-octadecanoyl-sn-glycerol 3-phosphate + acyl carrier protein in the cytosol. glycerol-3-phosphate acyltransferase (C18:0) (EC 2.3.1.15), encoded by SPAR124_RS03490 and SPAR124_RS07090.
- 1-octadecanoyl-sn-glycerol 3-phosphate + Stearoyl-CoA (n-C18:0CoA) => CoA + 1,2-dioctadecanoyl-sn-glycerol 3-phosphate in the cytosol. stearoyl-1-acylglycerol-3-phosphate O-acyltransferase (EC 2.3.1.51), encoded by SPAR124_RS10455.
- CTP + H+ + 1,2-dioctadecanoyl-sn-glycerol 3-phosphate => CDP-1,2-dioctadecanoylglycerol + Diphosphate in the cytosol. CDP-diacylglycerol synthetase (n-C18:0) (EC 2.7.7.41), encoded by SPAR124_RS04470.
- CDP-1,2-dioctadecanoylglycerol + Glycerol 3-phosphate => CMP + H+ + Phosphatidylglycerophosphate (dioctadecanoyl, n-C18:0) in the cytosol. Phosphatidylglycerol synthase (n-C18:0) (EC 2.7.8.5), encoded by SPAR124_RS13710.
- H2O + Phosphatidylglycerophosphate (dioctadecanoyl, n-C18:0) => Phosphatidylglycerol (dioctadecanoyl, n-C18:0) + phosphate in the cytosol. phosphatidylglycerol phosphate phosphatase (n-C18:0) (EC 3.1.3.27), encoded by SPAR124_RS12080.
- CDP-1,2-dioctadecanoylglycerol + L-serine => CMP + H+ + phosphatidylserine (dioctadecanoyl, n-C18:0) in the cytosol. Phosphatidylserine syntase (n-C18:0) (EC 2.7.8.8), no gene assigned.
- H+ + phosphatidylserine (dioctadecanoyl, n-C18:0) => CO2 + phosphatidylethanolamine (dioctadecanoyl, n-C18:0) in the cytosol. Phosphatidylserine decarboxylase (n-C18:0) (EC 4.1.1.65), no gene assigned.
- H2O + 1,2-dioctadecanoyl-sn-glycerol 3-phosphate => 1,2-Diacyl-sn-glycerol (dioctadecanoyl, n-C18:0) + phosphate in the cytosol. Phosphatidate phosphatase (n-C18:0) (EC 3.1.3.4), no gene assigned.
- 1,2-Diacyl-sn-glycerol (dioctadecanoyl, n-C18:0) + ATP => ADP + H+ + 1,2-dioctadecanoyl-sn-glycerol 3-phosphate in the cytosol. diacylglycerol kinase (n-C18:0) (EC 2.7.1.107), encoded by SPAR124_RS07680.
- 1-octadecanoyl-sn-glycerol 3-phosphate + Octadecanoyl-ACP (n-C18:0ACP) => acyl carrier protein + 1,2-dioctadecanoyl-sn-glycerol 3-phosphate in the cytosol. 1-octadecanoyl-sn-glycerol 3-phosphate O-acyltransferase (n-C18:0) (EC 2.3.1.51), encoded by SPAR124_RS10455.
- Glycerol 3-phosphate + cis-octadec-11-enoyl-[acyl-carrier protein] (n-C18:1) => 1-octadec-11-enoyl-sn-glycerol 3-phosphate + acyl carrier protein in the cytosol. glycerol-3-phosphate acyltransferase (C18:1) (EC 2.3.1.15), encoded by SPAR124_RS07090 and SPAR124_RS03490.
- 1-octadec-11-enoyl-sn-glycerol 3-phosphate + cis-octadec-11-enoyl-[acyl-carrier protein] (n-C18:1) => acyl carrier protein + 1,2-dioctadec-11-enoyl-sn-glycerol 3-phosphate in the cytosol. 1-octadec-7-enoyl-sn-glycerol 3-phosphate O-acyltransferase (n-C18:1) (EC 2.3.1.51), encoded by SPAR124_RS10455.
- CTP + H+ + 1,2-dioctadec-11-enoyl-sn-glycerol 3-phosphate => CDP-1,2-dioctadec-11-enoylglycerol + Diphosphate in the cytosol. CDP-diacylglycerol synthetase (n-C18:1) (EC 2.7.7.41), encoded by SPAR124_RS04470.
- CDP-1,2-dioctadec-11-enoylglycerol + Glycerol 3-phosphate => CMP + H+ + Phosphatidylglycerophosphate (dioctadec-11-enoyl, n-C18:1) in the cytosol. Phosphatidylglycerol synthase (n-C18:1) (EC 2.7.8.5), encoded by SPAR124_RS13710.
- H2O + Phosphatidylglycerophosphate (dioctadec-11-enoyl, n-C18:1) => Phosphatidylglycerol (dioctadec-11-enoyl, n-C18:1) + phosphate in the cytosol. phosphatidylglycerol phosphate phosphatase (n-C18:1) (EC 3.1.3.27), encoded by SPAR124_RS12080.
- fa4coa,Anteiso-C15:0 CoA Anteisopentadecanoyl-CoA + Glycerol 3-phosphate + H+ => 1-anteisopentadecanoyl-sn-glycerol 3-phosphate (12-methyl-tetradecanoyl, anteiso-C15) + CoA in the cytosol. anteisopentadecanoyl-glycerol-3-phosphate O-acyltransferase (EC 2.3.1.15), encoded by SPAR124_RS03490 and SPAR124_RS07090.
- 1-anteisopentadecanoyl-sn-glycerol 3-phosphate (12-methyl-tetradecanoyl, anteiso-C15) + fa4coa,Anteiso-C15:0 CoA Anteisopentadecanoyl-CoA => CoA + H+ + 1,2-dianteisopentadecanoyl-sn-glycerol 3-phosphate (12-methyl-tetradecanoyl, anteiso-C15) in the cytosol. anteisopentadecanoyl-1-acylglycerol-3-phosphate O-acyltransferase (EC 2.3.1.51), encoded by SPAR124_RS10455.
- CTP + H+ + 1,2-dianteisopentadecanoyl-sn-glycerol 3-phosphate (12-methyl-tetradecanoyl, anteiso-C15) => CDP-1,2-dianteisopentadecanoylglycerol (12-methyl-tetradecanoyl, anteiso-C15) + Diphosphate in the cytosol. anteisopentadecanoyl-phosphatidate cytidylyltransferase (EC 2.7.7.41), encoded by SPAR124_RS04470.
- CDP-1,2-dianteisopentadecanoylglycerol (12-methyl-tetradecanoyl, anteiso-C15) + Glycerol 3-phosphate => CMP + H+ + Phosphatidylglycerophosphate (12-methyl-tetradecanoyl, anteiso-C15) in the cytosol. anteisopentadecanoyl-CDPdiacylglycerolsn-glycerol-3-phosphate 3-phosphatidyltransferase (EC 2.7.8.5), encoded by SPAR124_RS13710.
- H2O + Phosphatidylglycerophosphate (12-methyl-tetradecanoyl, anteiso-C15) => Phosphatidylglycerol (12-methyl-tetradecanoyl, anteiso-C15) + phosphate in the cytosol. anteisopentadecanoyl-Phosphatidylglycerophosphate phosphohydrolase (EC 3.1.3.27), encoded by SPAR124_RS12080.
- fa12coa,Anteiso-C17:0 CoA Anteisoheptadecanoyl-CoA + Glycerol 3-phosphate => 1-anteisoheptadecanoyl-sn-glycerol 3-phosphate (14-methyl-hexadecanoyl, anteiso-C17) + CoA in the cytosol. anteisoheptadecanoyl-glycerol-3-phosphate O-acyltransferase (EC 2.3.1.15), encoded by SPAR124_RS03490 and SPAR124_RS07090.
- 1-anteisoheptadecanoyl-sn-glycerol 3-phosphate (14-methyl-hexadecanoyl, anteiso-C17) + fa12coa,Anteiso-C17:0 CoA Anteisoheptadecanoyl-CoA => CoA + 1,2-dianteisoheptadecanoyl-sn-glycerol 3-phosphate (14-methyl-hexadecanoyl, anteiso-C17) in the cytosol. anteisoheptadecanoyl-1-acylglycerol-3-phosphate O-acyltransferase (EC 2.3.1.51), encoded by SPAR124_RS10455.
- CTP + H+ + 1,2-dianteisoheptadecanoyl-sn-glycerol 3-phosphate (14-methyl-hexadecanoyl, anteiso-C17) => CDP-1,2-dianteisoheptadecanoylglycerol (14-methyl-hexadecanoyl, anteiso-C17) + Diphosphate in the cytosol. anteisoheptadecanoyl-phosphatidate cytidylyltransferase (EC 2.7.7.41), encoded by SPAR124_RS04470.
- CDP-1,2-dianteisoheptadecanoylglycerol (14-methyl-hexadecanoyl, anteiso-C17) + Glycerol 3-phosphate => CMP + H+ + Phosphatidylglycerophosphate (14-methyl-hexadecanoyl, anteiso-C17) in the cytosol. anteisoheptadecanoyl-CDPdiacylglycerolsn-glycerol-3-phosphate 3-phosphatidyltransferase (EC 2.7.8.5), encoded by SPAR124_RS13710.
- H2O + Phosphatidylglycerophosphate (14-methyl-hexadecanoyl, anteiso-C17) => Phosphatidylglycerol (14-methyl-hexadecanoyl, anteiso-C17) + phosphate in the cytosol. anteisoheptadecanoyl-Phosphatidylglycerophosphate phosphohydrolase (EC 3.1.3.27), encoded by SPAR124_RS12080.
- CDP-1,2-dianteisoheptadecanoylglycerol (14-methyl-hexadecanoyl, anteiso-C17) + L-serine => CMP + H+ + Phosphatidylserine (14-methyl-hexadecanoyl, anteiso-C17) in the cytosol. anteisoheptadecanoyl-CDPdiacylglycerol-serine O-phosphatidyltransferase (EC 2.7.8.8), no gene assigned.
- H+ + Phosphatidylserine (14-methyl-hexadecanoyl, anteiso-C17) => CO2 + Phosphatidylethanolamine (14-methyl-hexadecanoyl, anteiso-C17) in the cytosol. anteisoheptadecanoyl-phosphatidylserine decarboxylase (EC 4.1.1.65), no gene assigned.
- H2O + 1,2-dianteisoheptadecanoyl-sn-glycerol 3-phosphate (14-methyl-hexadecanoyl, anteiso-C17) => 1,2-Dianteisoheptadecanoyl-sn-glycerol + phosphate in the cytosol. anteisoheptadecanoyl-phosphatidic acid phosphatase (EC 3.1.3.4), no gene assigned.
- 1,2-Dianteisoheptadecanoyl-sn-glycerol + UDPglucose <=> H+ + Monoglucosyl-1,2 dianteisoheptadecanoylglycerol + UDP in the cytosol. anteisoheptadecanoyl-UDP-glucosyltransferase (monoglucosyl), no gene assigned.
- Monoglucosyl-1,2 dianteisoheptadecanoylglycerol + UDPglucose <=> Diglucosyl-1,2 dianteisoheptadecanoylglycerol + H+ + UDP in the cytosol. anteisoheptadecanoyl-UDP-glucosyltransferase (diglucosyl), no gene assigned.
- 1,2-Dianteisoheptadecanoyl-sn-glycerol + ATP => ADP + H+ + 1,2-dianteisoheptadecanoyl-sn-glycerol 3-phosphate (14-methyl-hexadecanoyl, anteiso-C17) in the cytosol. anteisoheptadecanoyl-Diacylglycerol kinase (EC 2.7.1.107), encoded by SPAR124_RS07680.
- Glycerol 3-phosphate + H+ + fa1coa,Iso-C14:0 CoA Isotetradecanoyl-CoA => 1-isotetradecanoyl-sn-glycerol 3-phosphate (12-methyl-tridecanoyl, iso-C14) + CoA in the cytosol. isotetradecanoyl-glycerol-3-phosphate O-acyltransferase (EC 2.3.1.15), encoded by SPAR124_RS07090 and SPAR124_RS03490.
- 1-isotetradecanoyl-sn-glycerol 3-phosphate (12-methyl-tridecanoyl, iso-C14) + fa1coa,Iso-C14:0 CoA Isotetradecanoyl-CoA => CoA + H+ + 1,2-diisotetradecanoyl-sn-glycerol 3-phosphate (12-methyl-tridecanoyl, iso-C14) in the cytosol. isotetradecanoyl-1-acylglycerol-3-phosphate O-acyltransferase (EC 2.3.1.51), encoded by SPAR124_RS10455.
- CTP + H+ + 1,2-diisotetradecanoyl-sn-glycerol 3-phosphate (12-methyl-tridecanoyl, iso-C14) => CDP-1,2-diisotetradecanoylglycerol (12-methyl-tridecanoyl, iso-C14) + Diphosphate in the cytosol. isotetradecanoyl-phosphatidate cytidylyltransferase (EC 2.7.7.41), encoded by SPAR124_RS04470.
- CDP-1,2-diisotetradecanoylglycerol (12-methyl-tridecanoyl, iso-C14) + Glycerol 3-phosphate => CMP + H+ + Phosphatidylglycerophosphate (12-methyltridecanoyl, iso-C14) in the cytosol. isotetradecanoyl-CDPdiacylglycerolsn-glycerol-3-phosphate 3-phosphatidyltransferase (EC 2.7.8.5), encoded by SPAR124_RS13710.
- H2O + Phosphatidylglycerophosphate (12-methyltridecanoyl, iso-C14) => Phosphatidylglycerol (12-methyltridecanoyl, iso-C14) + phosphate in the cytosol. isotetradecanoyl-Phosphatidylglycerophosphate phosphohydrolase (EC 3.1.3.27), encoded by SPAR124_RS12080.
- Glycerol 3-phosphate + H+ + fa3coa,Iso-C15:0 CoA Isopentadecanoyl-CoA => 1-isopentadecanoyl-sn-glycerol 3-phosphate (13-methyl-tetradecanoyl, iso-C15) + CoA in the cytosol. isopentadecanoyl-glycerol-3-phosphate O-acyltransferase (EC 2.3.1.15), encoded by SPAR124_RS03490 and SPAR124_RS07090.
- 1-isopentadecanoyl-sn-glycerol 3-phosphate (13-methyl-tetradecanoyl, iso-C15) + fa3coa,Iso-C15:0 CoA Isopentadecanoyl-CoA => CoA + H+ + 1,2-diisopentadecanoyl-sn-glycerol 3-phosphate (13-methyl-tetradecanoyl, iso-C15) in the cytosol. isopentadecanoyl-1-acylglycerol-3-phosphate O-acyltransferase (EC 2.3.1.51), encoded by SPAR124_RS10455.
- CTP + H+ + 1,2-diisopentadecanoyl-sn-glycerol 3-phosphate (13-methyl-tetradecanoyl, iso-C15) => CDP-1,2-diisopentadecanoylglycerol (13-methyl-tetradecanoyl, iso-C15) + Diphosphate in the cytosol. isopentadecanoyl-phosphatidate cytidylyltransferase (EC 2.7.7.41), encoded by SPAR124_RS04470.
- CDP-1,2-diisopentadecanoylglycerol (13-methyl-tetradecanoyl, iso-C15) + Glycerol 3-phosphate => CMP + H+ + Phosphatidylglycerophosphate (13-methyltetradecanoyl, iso-C15) in the cytosol. isopentadecanoyl-CDPdiacylglycerolsn-glycerol-3-phosphate 3-phosphatidyltransferase (EC 2.7.8.5), encoded by SPAR124_RS13710.
- H2O + Phosphatidylglycerophosphate (13-methyltetradecanoyl, iso-C15) => Phosphatidylglycerol (13-methyltetradecanoyl, iso-C15) + phosphate in the cytosol. isopentadecanoyl-Phosphatidylglycerophosphate phosphohydrolase (EC 3.1.3.27), encoded by SPAR124_RS12080.
- Glycerol 3-phosphate + H+ + fa6coa,Iso-C16:0 CoA Isohexadecanoyl-CoA => 1-isohexadecanoyl-sn-glycerol 3-phosphate (14-methyl-pentadecanoyl, iso-C16) + CoA in the cytosol. isohexadecanoyl-glycerol-3-phosphate O-acyltransferase (EC 2.3.1.15), encoded by SPAR124_RS03490 and SPAR124_RS07090.
- 1-isohexadecanoyl-sn-glycerol 3-phosphate (14-methyl-pentadecanoyl, iso-C16) + fa6coa,Iso-C16:0 CoA Isohexadecanoyl-CoA => CoA + H+ + 1,2-diisohexadecanoyl-sn-glycerol 3-phosphate (14-methyl-pentadecanoyl, iso-C16) in the cytosol. isohexadecanoyl-1-acylglycerol-3-phosphate O-acyltransferase (EC 2.3.1.51), encoded by SPAR124_RS10455.
- CTP + H+ + 1,2-diisohexadecanoyl-sn-glycerol 3-phosphate (14-methyl-pentadecanoyl, iso-C16) => CDP-1,2-diisohexadecanoylglycerol (14-methyl-pentadecanoyl, iso-C16) + Diphosphate in the cytosol. isohexadecanoyl-phosphatidate cytidylyltransferase (EC 2.7.7.41), encoded by SPAR124_RS04470.
- CDP-1,2-diisohexadecanoylglycerol (14-methyl-pentadecanoyl, iso-C16) + Glycerol 3-phosphate => CMP + H+ + Phosphatidylglycerophosphate (14-methylpentadecanoyl, iso-C16) in the cytosol. isohexadecanoyl-CDPdiacylglycerolsn-glycerol-3-phosphate 3-phosphatidyltransferase (EC 2.7.8.5), encoded by SPAR124_RS13710.
- H2O + Phosphatidylglycerophosphate (14-methylpentadecanoyl, iso-C16) => Phosphatidylglycerol (14-methylpentadecanoyl, iso-C16) + phosphate in the cytosol. isohexadecanoyl-Phosphatidylglycerophosphate phosphohydrolase (EC 3.1.3.27), encoded by SPAR124_RS12080.
- Glycerol 3-phosphate + fa11coa, Iso-C17:0 CoA Isoheptadecanoyl-CoA => 1-isoheptadecanoyl-sn-glycerol 3-phosphate (15-methyl-hexadecanoyl, iso-C17) + CoA in the cytosol. isoheptadecanoyl-glycerol-3-phosphate O-acyltransferase (EC 2.3.1.15), encoded by SPAR124_RS07090 and SPAR124_RS03490.
- 1-isoheptadecanoyl-sn-glycerol 3-phosphate (15-methyl-hexadecanoyl, iso-C17) + fa11coa, Iso-C17:0 CoA Isoheptadecanoyl-CoA => CoA + 1,2-diisoheptadecanoyl-sn-glycerol 3-phosphate (15-methyl-hexadecanoyl, iso-C17) in the cytosol. isoheptadecanoyl-1-acylglycerol-3-phosphate O-acyltransferase (EC 2.3.1.51), encoded by SPAR124_RS10455.
- CTP + H+ + 1,2-diisoheptadecanoyl-sn-glycerol 3-phosphate (15-methyl-hexadecanoyl, iso-C17) => CDP-1,2-diisoheptadecanoylglycerol (15-methyl-hexadecanoyl, iso-C17) + Diphosphate in the cytosol. isoheptadecanoyl-phosphatidate cytidylyltransferase (EC 2.7.7.41), encoded by SPAR124_RS04470.
- CDP-1,2-diisoheptadecanoylglycerol (15-methyl-hexadecanoyl, iso-C17) + Glycerol 3-phosphate => CMP + H+ + Phosphatidylglycerophosphate (15-methyl-hexadecanoyl, iso-C17) in the cytosol. isoheptadecanoyl-CDPdiacylglycerolsn-glycerol-3-phosphate 3-phosphatidyltransferase (EC 2.7.8.5), encoded by SPAR124_RS13710.
- H2O + Phosphatidylglycerophosphate (15-methyl-hexadecanoyl, iso-C17) => Phosphatidylglycerol (15-methyl-hexadecanoyl, iso-C17) + phosphate in the cytosol. isoheptadecanoyl-Phosphatidylglycerophosphate phosphohydrolase (EC 3.1.3.27), encoded by SPAR124_RS12080.
- CDP-1,2-diisoheptadecanoylglycerol (15-methyl-hexadecanoyl, iso-C17) + L-serine => CMP + H+ + Phosphatidylserine (15-methyl-hexadecanoyl, iso-C17) in the cytosol. isoheptadecanoyl-CDPdiacylglycerol-serine O-phosphatidyltransferase (EC 2.7.8.8), no gene assigned.
- H+ + Phosphatidylserine (15-methyl-hexadecanoyl, iso-C17) => CO2 + Phosphatidylethanolamine (15-methyl-hexadecanoyl, iso-C17) in the cytosol. isoheptadecanoyl-phosphatidylserine decarboxylase (EC 4.1.1.65), no gene assigned.
- H2O + 1,2-diisoheptadecanoyl-sn-glycerol 3-phosphate (15-methyl-hexadecanoyl, iso-C17) => 1,2-Diisoheptadecanoyl-sn-glycerol + phosphate in the cytosol. isoheptadecanoyl-phosphatidic acid phosphatase (EC 3.1.3.4), no gene assigned.
- 1,2-Diisoheptadecanoyl-sn-glycerol + ATP => ADP + H+ + 1,2-diisoheptadecanoyl-sn-glycerol 3-phosphate (15-methyl-hexadecanoyl, iso-C17) in the cytosol. isoheptadecanoyl-Diacylglycerol kinase (EC 2.7.1.107), encoded by SPAR124_RS07680.
- CTP + Glycerol 3-phosphate + H+ => CDPglycerol + Diphosphate in the cytosol. glycerol-3-phosphate cytidylyltransferase (EC 2.7.7.39), no gene assigned.
- Glycerol 3-phosphate + NAD+ <=> Dihydroxyacetone phosphate + H+ + NADH in the cytosol. Glycerol-3-Phosphate Dehydrogenase (NAD) (EC 1.1.1.94), encoded by SPAR124_RS13060.
- Glycerol 3-phosphate + NADP+ => Dihydroxyacetone phosphate + H+ + NADPH in the cytosol. glycerol-3-phosphate dehydrogenase (NADP) (EC 1.1.1.94), encoded by SPAR124_RS13060.
- Glycerol 3-phosphate + O2 => Dihydroxyacetone phosphate + Hydrogen peroxide in the cytosol. glycerol 3 phosphate oxidase (EC 1.1.3.21), encoded by SPAR124_RS13510.
- 1,2-Diacyl-sn-glycerol (didodecanoyl, n-C12:0) + ATP => ADP + H+ + 1,2-didodecanoyl-sn-glycerol 3-phosphate in the cytosol. diacylglycerol kinase (n-C12:0) (EC 2.7.1.107), encoded by SPAR124_RS07680.
- 1,2-Diacyl-sn-glycerol (ditetradecanoyl, n-C14:0) + ATP => ADP + H+ + 1,2-ditetradecanoyl-sn-glycerol 3-phosphate in the cytosol. diacylglycerol kinase (n-C14:0) (EC 2.7.1.107), encoded by SPAR124_RS07680.
- 1,2-Diacyl-sn-glycerol (ditetradec-7-enoyl, n-C14:1) + ATP => ADP + H+ + 1,2-ditetradec-7-enoyl-sn-glycerol 3-phosphate in the cytosol. diacylglycerol kinase (n-C14:1) (EC 2.7.1.107), encoded by SPAR124_RS07680.
- 1,2-Diacyl-sn-glycerol (dihexadecanoyl, n-C16:0) + ATP => ADP + H+ + 1,2-dihexadecanoyl-sn-glycerol 3-phosphate in the cytosol. diacylglycerol kinase (n-C16:0) (EC 2.7.1.107), encoded by SPAR124_RS07680.
- 1,2-Diacyl-sn-glycerol (dihexadec-9-enoyl, n-C16:1) + ATP => ADP + H+ + 1,2-dihexadec-9-enoyl-sn-glycerol 3-phosphate in the cytosol. diacylglycerol kinase (n-C16:1) (EC 2.7.1.107), encoded by SPAR124_RS07680.
- 1,2-Diacyl-sn-glycerol (dioctadec-11-enoyl, n-C18:1) + ATP => ADP + H+ + 1,2-dioctadec-11-enoyl-sn-glycerol 3-phosphate in the cytosol. diacylglycerol kinase (n-C18:1) (EC 2.7.1.107), encoded by SPAR124_RS07680.
- sn-Glycero-3-phosphocholine + H2O => Choline + Glycerol 3-phosphate + H+ in the cytosol. Glycerophosphodiester Phosphodiesterase (Glycerophosphocholine) (EC 3.1.4.2, 3.1.4.46), encoded by SPAR124_RS07805.
- sn-Glycero-3-phosphoethanolamine + H2O => Ethanolamine + Glycerol 3-phosphate + H+ in the cytosol. Glycerophosphodiester phosphodiesterase (Glycerophosphoethanolamine) (EC 3.1.4.46), encoded by SPAR124_RS07805.
- Glycerophosphoglycerol + H2O => Glycerol 3-phosphate + Glycerol + H+ in the cytosol. Glycerophosphodiester phosphodiesterase (Glycerophosphoglycerol) (EC 3.1.4.46), encoded by SPAR124_RS07805.
- 1,2-Dianteisopentadecanoyl-sn-glycerol + ATP => ADP + H+ + 1,2-dianteisopentadecanoyl-sn-glycerol 3-phosphate (12-methyl-tetradecanoyl, anteiso-C15) in the cytosol. anteisopentadecanoyl-Diacylglycerol kinase (EC 2.7.1.107), encoded by SPAR124_RS07680.
- 1,2-Diisohexadecanoyl-sn-glycerol + ATP => ADP + H+ + 1,2-diisohexadecanoyl-sn-glycerol 3-phosphate (14-methyl-pentadecanoyl, iso-C16) in the cytosol. isohexadecanoyl-Diacylglycerol kinase (EC 2.7.1.107), encoded by SPAR124_RS07680.
- 1,2-Diisopentadecanoyl-sn-glycerol + ATP => ADP + H+ + 1,2-diisopentadecanoyl-sn-glycerol 3-phosphate (13-methyl-tetradecanoyl, iso-C15) in the cytosol. isopentadecanoyl-Diacylglycerol kinase (EC 2.7.1.107), encoded by SPAR124_RS07680.
- 1,2-Diisotetradecanoyl-sn-glycerol + ATP => ADP + H+ + 1,2-diisotetradecanoyl-sn-glycerol 3-phosphate (12-methyl-tridecanoyl, iso-C14) in the cytosol. isotetradecanoyl-Diacylglycerol kinase (EC 2.7.1.107), encoded by SPAR124_RS07680.

Subsystem: Glycerophospholipid metabolism